One subsystem of PSTv2 (gregmedlock/psy_recon), a genome-scale metabolic model of an organism or community that the file does not name: 5 reactions and 5 genes.

- NADP + UDP-MurNAc ⇌ UDP-N-acetylglucosamine enolpyruvate + H+ + NADPH in the cytosol. UDP-N-acetylenolpyruvoylglucosamine reductase (EC 1.1.1.158), encoded by PSPTO_3842.
- Phosphoenolpyruvate + UDP-N-acetylglucosamine ⇌ H+ + Phosphate + UDP-N-acetylglucosamine enolpyruvate in the cytosol. UDP-N-acetylglucosamine 1-carboxyvinyltransferase (EC 2.5.1.7), encoded by PSPTO_4441.
- UDP-N-acetyl-D-mannosamine (2NAc3N) acid + Acetyl-ACP ⇌ UDP-N-acetyl-D-manosamine (2NAc3NAc) acid + ACP in the cytosol. UDP-N-acetyl-mannosamine (2NAc3N) acid acetylase, encoded by PSPTO_1070.
- D-Glucosamine1-phosphate ⇌ D-Glucosamine phosphate in the cytosol. phosphoglucosamine mutase (EC 5.4.2.10, 5.4.2.2), encoded by PSPTO_4495.
- Acetyl-CoA + D-Glucosamine1-phosphate → N-Acetyl-D-glucosamine1-phosphate + H+ + CoA in the cytosol. glucosamine-1-phosphate N-acetyltransferase (EC 2.3.1.157, 2.3.1.4), encoded by PSPTO_5597.

Genes: PSPTO_3842, PSPTO_1070, PSPTO_4441, PSPTO_4495, PSPTO_5597

Subsystem: Amino sugar and nucleotide sugar metabolism